Seed292415_3_SEED_model (MedicineAndTheMicrobiome/AnalysisTools): Reactions with no subsystem (part 3 of 3)
Organism: Thiobacillus denitrificans ATCC 25259
366 reactions and 213 genes.

reaction | equation | compartment | EC | gene rule | PMID
Phospholipase A1 (phosphatidylethanolamine, n-C14:1) (periplasm) | H2O + phosphatidylethanolamine ditetradec-7-enoyl ⇌ H+ + 2-Acyl-sn-glycero-3-phosphoethanolamine tetradec-7-enoyl + tetradecenoate | cytosol | 3.1.1.32 | 0000000.0.peg.995 | -
Phospholipase A1 (phosphatidate, n-C14:1) (periplasm) | H2O + 1,2-ditetradec-7-enoyl-sn-glycerol 3-phosphate ⇌ H+ + 2-tetradec-7-enoyl-sn-glycerol 3-phosphate + tetradecenoate | cytosol | 3.1.1.32 | 0000000.0.peg.995 | -
Phospholipase A1 (phosphatidylglycerol, n-C14:1) (periplasm) | H2O + Phosphatidylglycerol ditetradec-7-enoyl ⇌ H+ + 2-Acyl-sn-glycero-3-phosphoglycerol tetradec-7-enoyl + tetradecenoate | cytosol | 3.1.1.32 | 0000000.0.peg.995 | -
Phospholipase A1 (phosphatidylglycerol, n-C14:0) (periplasm) | H2O + Phosphatidylglycerol ditetradecanoyl ⇌ H+ + Myristic acid + 2-Acyl-sn-glycero-3-phosphoglycerol tetradecanoyl | cytosol | 3.1.1.32 | 0000000.0.peg.995 | -
Phospholipase A1 (phosphatidylethanolamine, n-C14:0) (periplasm) | H2O + phosphatidylethanolamine ditetradecanoyl ⇌ H+ + 2-Acyl-sn-glycero-3-phosphoethanolamine tetradecanoyl + Myristic acid | cytosol | 3.1.1.32 | 0000000.0.peg.995 | -
Phospholipase A2 (phosphatidylglycerol, n-C14:0) (periplasm) | H2O + Phosphatidylglycerol ditetradecanoyl ⇌ H+ + Myristic acid + 1-Acyl-sn-glycero-3-phosphoglycerol tetradecanoyl | cytosol | 3.1.1.4 | 0000000.0.peg.995 | -
Phospholipase A1 (phosphatidate, n-C14:0) (periplasm) | 1,2-ditetradecanoyl-sn-glycerol 3-phosphate + H2O ⇌ H+ + 2-tetradecanoyl-sn-glycerol 3-phosphate + Myristic acid | cytosol | 3.1.1.32 | 0000000.0.peg.995 | -
Phospholipase A2 (phosphatidylethanolamine, n-C14:0) (periplasm) | H2O + phosphatidylethanolamine ditetradecanoyl ⇌ H+ + Myristic acid + 1-Acyl-sn-glycero-3-phosphoethanolamine tetradecanoyl | cytosol | 3.1.1.4 | 0000000.0.peg.995 | -
Nitrogen:(NAD) oxidoreductase (N2O-forming) | NADH + Nitrous oxide → H2O + N2 + NAD | cytosol | 1.7.99.6 | 0000000.0.peg.1389 | -
Ferrocytochrome-c:oxygen oxidoreductase | 4 H+ + 4 Cytochrome c2+ + O2 ⇌ 2 H2O + 4 Cytochrome c3+ | cytosol | 1.9.3.1 | (0000000.0.peg.557 and 0000000.0.peg.558) or 0000000.0.peg.562 or (0000000.0.peg.569 and 0000000.0.peg.570 and 0000000.0.peg.571 and 0000000.0.peg.572) or (0000000.0.peg.605 and 0000000.0.peg.606 and 0000000.0.peg.608) | -
diacylglycerol kinase (n-C14:0) | ATP + 1,2-Diacyl-sn-glycerol ditetradecanoyl ⇌ 1,2-ditetradecanoyl-sn-glycerol 3-phosphate + ADP | cytosol | 2.7.1.107 | 0000000.0.peg.122 | -
CDP-diacylglycerol synthetase (n-C14:0) | 1,2-ditetradecanoyl-sn-glycerol 3-phosphate + CTP ⇌ CDP-1,2-ditetradecanoylglycerol + PPi | cytosol | 2.7.7.41 | 0000000.0.peg.54 | -
Phosphatidylserine syntase (n-C14:0) | CDP-1,2-ditetradecanoylglycerol + L-Serine → phosphatidylserine ditetradecanoyl + H+ + CMP | cytosol | 2.7.8.8 | 0000000.0.peg.1482 or 0000000.0.peg.2103 | -
Phosphatidylserine decarboxylase (n-C14:0) | phosphatidylserine ditetradecanoyl + 2 H+ ⇌ CO2 + phosphatidylethanolamine ditetradecanoyl | cytosol | 4.1.1.65 | 0000000.0.peg.2104 | -
isopentadecanoyl-lipoteichoic acid synthesis (n=24), linked, N-acetylglucosamine substituted | Isopentadecanoyllipoteichoic acid (n=24), linked, unsubstituted + 24 UDP-N-acetylglucosamine ⇌ Isopentadecanoyllipoteichoic acid (n=24), linked, N-acetyl-D-glucosamine + 24 UDP | cytosol | 2.7.8.- | 0000000.0.peg.1969 | -
isotetradecanoyl-lipoteichoic acid synthesis (n=24), linked, N-acetylglucosamine substituted | Isotetradecanoyllipoteichoic acid (n=24), linked, unsubstituted + 24 UDP-N-acetylglucosamine ⇌ 24 UDP + Isotetradecanoyllipoteichoic acid (n=24), linked, N-acetyl-D-glucosamine | cytosol | 2.7.8.- | 0000000.0.peg.1969 | -
Ferredoxin:NADP+ oxidoreductase | H+ + NADP + Reducedferredoxin ⇌ Oxidizedferredoxin + NADPH | cytosol | 1.18.1.2 | 0000000.0.peg.2431 | -
rxn05938 | H+ + CO2 + Reducedferredoxin + Acetyl-CoA ⇌ Oxidizedferredoxin + Pyruvate + CoA | cytosol | 1.2.7.1 | 0000000.0.peg.2541 | -
2-Acetolactate pyruvate-lyase (carboxylating) | ALCTT + TPP ⇌ 2-Hydroxyethyl-ThPP + Pyruvate | cytosol | 2.2.1.6 | (0000000.0.peg.2106 and 0000000.0.peg.2107) or 0000000.0.peg.627 | -
(S)-2-Aceto-2-hydroxybutanoate pyruvate-lyase (carboxylating) | 2-Hydroxyethyl-ThPP + 2-Oxobutyrate ⇌ 2-Aceto-2-hydroxybutanoate + TPP | cytosol | 2.2.1.6 | (0000000.0.peg.2106 and 0000000.0.peg.2107) or 0000000.0.peg.627 | -
diacylglycerol kinase (n-C16:1) | ATP + 1,2-Diacyl-sn-glycerol dihexadec-9-enoyl ⇌ ADP + 1,2-dihexadec-9-enoyl-sn-glycerol 3-phosphate | cytosol | 2.7.1.107 | 0000000.0.peg.122 | -
CDP-diacylglycerol synthetase (n-C16:1) | 1,2-dihexadec-9-enoyl-sn-glycerol 3-phosphate + CTP ⇌ PPi + CDP-1,2-dihexadec-9-enoylglycerol | cytosol | 2.7.7.41 | 0000000.0.peg.54 | -
Phosphatidylserine syntase (n-C16:1) | L-Serine + CDP-1,2-dihexadec-9-enoylglycerol → H+ + phosphatidylserine dihexadec-9-enoyl + CMP | cytosol | 2.7.8.8 | 0000000.0.peg.1482 or 0000000.0.peg.2103 | -
Phosphatidylserine decarboxylase (n-C16:1) | 2 H+ + phosphatidylserine dihexadec-9-enoyl ⇌ CO2 + phosphatidylethanolamine dihexadec-9enoyl | cytosol | 4.1.1.65 | 0000000.0.peg.2104 | -
4a-hydroxytetrahydrobiopterin hydro-lyase | 4a-Hydroxytetrahydrobiopterin ⇌ Dihydrobiopterin + H2O | cytosol | 4.2.1.96 | 0000000.0.peg.1937 | -
adenylate kinase (Inorganic triphosphate) | H+ + AMP + Triphosphate ⇌ PPi + ADP | cytosol | 2.7.4.3 | 0000000.0.peg.1504 | -
isotetradecanoyl-Phosphatidylglycerophosphate phosphohydrolase | H2O + Diisotetradecanoylphosphatidylglycerophosphate → H+ + Phosphate + Diisotetradecanoylphosphatidylglycerol | cytosol | 3.1.3.27 | 0000000.0.peg.2082 | -
anteisoheptadecanoyl-lipoteichoic acid synthesis (n=24), linked, N-acetylglucosamine substituted | 24 UDP-N-acetylglucosamine + Anteisoheptadecanoyllipoteichoic acid (n=24), linked, unsubstituted ⇌ 24 UDP + Anteisoheptadecanoyllipoteichoic acid (n=24), linked, N-acetyl-D-glucosamine | cytosol | 2.7.8.- | 0000000.0.peg.1969 | -
hydrogen peroxide reductase (thioredoxin) | trdrd + H2O2 → trdox + 2 H2O | cytosol | 1.11.1.- | 0000000.0.peg.2186 or 0000000.0.peg.2314 or 0000000.0.peg.2474 or 0000000.0.peg.251 or 0000000.0.peg.2679 or 0000000.0.peg.379 or 0000000.0.peg.757 | -
diacylglycerol kinase (n-C18:1) | ATP + 1,2-Diacyl-sn-glycerol dioctadec-11-enoyl ⇌ 1,2-dioctadec-11-enoyl-sn-glycerol 3-phosphate + ADP | cytosol | 2.7.1.107 | 0000000.0.peg.122 | -
CDP-diacylglycerol synthetase (n-C18:1) | 1,2-dioctadec-11-enoyl-sn-glycerol 3-phosphate + CTP ⇌ CDP-1,2-dioctadec-11-enoylglycerol + PPi | cytosol | 2.7.7.41 | 0000000.0.peg.54 | -
Phosphatidylserine syntase (n-C18:1) | CDP-1,2-dioctadec-11-enoylglycerol + L-Serine → phosphatidylserine dioctadec-11-enoyl + H+ + CMP | cytosol | 2.7.8.8 | 0000000.0.peg.1482 or 0000000.0.peg.2103 | -
Phosphatidylserine decarboxylase (n-C18:1) | phosphatidylserine dioctadec-11-enoyl + 2 H+ ⇌ CO2 + phosphatidylethanolamine dioctadec-11-enoyl | cytosol | 4.1.1.65 | 0000000.0.peg.2104 | -
Dihydrolipoamide:NAD+ oxidoreductase | Dihydrolipoamide + NAD ⇌ Lipoamide + H+ + NADH | cytosol | 1.8.1.4 | 0000000.0.peg.1472 or 0000000.0.peg.580 | -
4-amino-5-hydroxymethyl-2-methylpyrimidine synthetase | H2O + AIR ⇌ 2 H+ + Phosphate + Toxopyrimidine + Glycolaldehyde + 0.5 O2 | cytosol | - | 0000000.0.peg.2767 | -
phosphatidylglycerol phosphate phosphatase (n-C18:1) | Phosphatidylglycerophosphate dioctadec-11-enoyl + H2O → H+ + Phosphatidylglycerol dioctadec-11-enoyl + Phosphate | cytosol | 3.1.3.27 | 0000000.0.peg.2082 | -
Undecaprenyl-diphospho-N-acetylmuramoyl-(N-acetylglucosamine)- | ATP + NH3 + Undecaprenyl-diphospho-N-acetylmuramoyl--N-acetylglucosamine-L-ala-D-glu-meso-2-6-diaminopimeloyl-D-ala-D-ala → H+ + Phosphate + Undecaprenyl-diphospho-N-acetylmuramoyl-(N-acetylglucosamine)-L-alanyl-D-glutaminyl-meso-2,6-diaminopimeloyl-D-alanyl-D-alanine + ADP | cytosol | 6.3.1.2 | 0000000.0.peg.2576 | -
FACOAL150(ISO) | H+ + ATP + CoA + fa3 → AMP + PPi + fa3coa | cytosol | 6.2.1.3 | 0000000.0.peg.2669 | -
myristoyl-lipoteichoic acid synthesis (n=24), linked, N-acetylglucosamine substituted | Myristoyllipoteichoic acid (n=24), linked, unsubstituted + 24 UDP-N-acetylglucosamine ⇌ 24 UDP + Myristoyllipoteichoic acid (n=24), linked, N-acetyl-D-glucosamine | cytosol | 2.7.8.- | 0000000.0.peg.1969 | -
palmitoyl-lipoteichoic acid synthesis (n=24), linked, N-acetylglucosamine substituted | Palmitoyllipoteichoic acid (n=24), linked, unsubstituted + 24 UDP-N-acetylglucosamine ⇌ 24 UDP + Palmitoyllipoteichoic acid (n=24), linked, N-acetyl-D-glucosamine | cytosol | 2.7.8.- | 0000000.0.peg.1969 | -
Glycolate oxidase | Ubiquinone-8 + Glycolate ⇌ Ubiquinol-8 + Glyoxalate | cytosol | - | 0000000.0.peg.765 and 0000000.0.peg.767 and 0000000.0.peg.768 | -
phosphatidylglycerol phosphate phosphatase (n-C14:0) | H2O + Phosphatidylglycerophosphate didodecanoyl → H+ + Phosphate + Phosphatidylglycerol didodecanoyl | cytosol | 3.1.3.27 | 0000000.0.peg.2082 | -
FACOAL150(anteiso) | H+ + ATP + fa4 + CoA → AMP + fa4coa + PPi | cytosol | 6.2.1.3 | 0000000.0.peg.2669 | -
isotetradecanoyl-Diacylglycerol kinase | ATP + 1,2-Diisotetradecanoyl-sn-glycerol ⇌ 1,2-diisotetradecanoyl-sn-glycerol 3-phosphate + ADP | cytosol | 2.7.1.107 | 0000000.0.peg.122 | -
isotetradecanoyl-phosphatidate cytidylyltransferase | 1,2-diisotetradecanoyl-sn-glycerol 3-phosphate + CTP ⇌ CDP-1,2-diisotetradecanoylglycerol + PPi | cytosol | 2.7.7.41 | 0000000.0.peg.54 | -
isotetradecanoyl-CDPdiacylglycerol-serine O-phosphatidyltransferase | CDP-1,2-diisotetradecanoylglycerol + L-Serine → H+ + Diisotetradecanoylphosphatidylserine + CMP | cytosol | 2.7.8.8 | 0000000.0.peg.1482 or 0000000.0.peg.2103 | -
isotetradecanoyl-phosphatidylserine decarboxylase | 2 H+ + Diisotetradecanoylphosphatidylserine ⇌ CO2 + Diisotetradecanoylphosphatidylethanolamine | cytosol | 4.1.1.65 | 0000000.0.peg.2104 | -
FACOAL160(ISO) | H+ + ATP + fa6 + CoA → AMP + PPi + fa6coa | cytosol | 6.2.1.3 | 0000000.0.peg.2669 | -
stearoyl-lipoteichoic acid synthesis (n=24), linked, N-acetylglucosamine substituted | Stearoyllipoteichoic acid (n=24), linked, unsubstituted + 24 UDP-N-acetylglucosamine ⇌ 24 UDP + Stearoyllipoteichoic acid (n=24), linked, N-acetyl-D-glucosamine | cytosol | 2.7.8.- | 0000000.0.peg.1969 | -
guanylate kinase (GMP:dATP) | GMP + dATP ⇌ dADP + GDP | cytosol | 2.7.4.8 | 0000000.0.peg.1636 or 0000000.0.peg.33 | -
isohexadecanoyl-lipoteichoic acid synthesis (n=24), linked, N-acetylglucosamine substituted | Isohexadecanoyllipoteichoic acid (n=24), linked, unsubstituted + 24 UDP-N-acetylglucosamine ⇌ 24 UDP + Isohexadecanoyllipoteichoic acid (n=24), linked, N-acetyl-D-glucosamine | cytosol | 2.7.8.- | 0000000.0.peg.1969 | -
isohexadecanoyl-Phosphatidylglycerophosphate phosphohydrolase | H2O + Diisohexadecanoylphosphatidylglycerophosphate → Diisohexadecanoylphosphatidylglycerol + H+ + Phosphate | cytosol | 3.1.3.27 | 0000000.0.peg.2082 | -
phosphatidylglycerol phosphate phosphatase (n-C18:0) | H2O + Phosphatidylglycerophosphate dioctadecanoyl → H+ + Phosphate + Phosphatidylglycerol dioctadecanoyl | cytosol | 3.1.3.27 | 0000000.0.peg.2082 | -
carbamate hydro-lyase | H2O + Cyanate → Carbamate | cytosol | 4.2.1.104 | 0000000.0.peg.2039 | -
MECDPDH | H+ + 2-C-methyl-D-erythritol2-4-cyclodiphosphate + NADH → H2O + NAD + 1-Hydroxy-2-methyl-2-butenyl 4-diphosphate | cytosol | - | 0000000.0.peg.396 | -
anteisopentadecanoyl-Diacylglycerol kinase | ATP + 1,2-Dianteisopentadecanoyl-sn-glycerol ⇌ 1,2-dianteisopentadecanoyl-sn-glycerol 3-phosphate + ADP | cytosol | 2.7.1.107 | 0000000.0.peg.122 | -
anteisopentadecanoyl-phosphatidate cytidylyltransferase | 1,2-dianteisopentadecanoyl-sn-glycerol 3-phosphate + CTP ⇌ PPi + CDP-1,2-dianteisopentadecanoylglycerol | cytosol | 2.7.7.41 | 0000000.0.peg.54 | -
anteisopentadecanoyl-CDPdiacylglycerol-serine O-phosphatidyltransferase | L-Serine + CDP-1,2-dianteisopentadecanoylglycerol → H+ + Dianteisopentadecanoylphosphatidylserine + CMP | cytosol | 2.7.8.8 | 0000000.0.peg.1482 or 0000000.0.peg.2103 | -
anteisopentadecanoyl-phosphatidylserine decarboxylase | 2 H+ + Dianteisopentadecanoylphosphatidylserine ⇌ Dianteisopentadecanoylphosphatidylethanolamine + CO2 | cytosol | 4.1.1.65 | 0000000.0.peg.2104 | -
diacylglycerol kinase (n-C14:1) | 1,2-Diacyl-sn-glycerol ditetradec-7-enoyl + ATP ⇌ ADP + 1,2-ditetradec-7-enoyl-sn-glycerol 3-phosphate | cytosol | 2.7.1.107 | 0000000.0.peg.122 | -
CDP-diacylglycerol synthetase (n-C14:1) | 1,2-ditetradec-7-enoyl-sn-glycerol 3-phosphate + CTP ⇌ PPi + CDP-1,2-ditetradec-7-enoylglycerol | cytosol | 2.7.7.41 | 0000000.0.peg.54 | -
Phosphatidylserine syntase (n-C14:1) | L-Serine + CDP-1,2-ditetradec-7-enoylglycerol → H+ + phosphatidylserine ditetradec-7-enoyl + CMP | cytosol | 2.7.8.8 | 0000000.0.peg.1482 or 0000000.0.peg.2103 | -
Phosphatidylserine decarboxylase (n-C14:1) | 2 H+ + phosphatidylserine ditetradec-7-enoyl ⇌ phosphatidylethanolamine ditetradec-7-enoyl + CO2 | cytosol | 4.1.1.65 | 0000000.0.peg.2104 | -
isopentadecanoyl-Diacylglycerol kinase | ATP + 1,2-Diisopentadecanoyl-sn-glycerol ⇌ 1,2-diisopentadecanoyl-sn-glycerol 3-phosphate + ADP | cytosol | 2.7.1.107 | 0000000.0.peg.122 | -
isopentadecanoyl-phosphatidate cytidylyltransferase | 1,2-diisopentadecanoyl-sn-glycerol 3-phosphate + CTP ⇌ PPi + CDP-1,2-diisopentadecanoylglycerol | cytosol | 2.7.7.41 | 0000000.0.peg.54 | -
isopentadecanoyl-CDPdiacylglycerol-serine O-phosphatidyltransferase | L-Serine + CDP-1,2-diisopentadecanoylglycerol → H+ + Diisopentadecanoylphosphatidylserine + CMP | cytosol | 2.7.8.8 | 0000000.0.peg.1482 or 0000000.0.peg.2103 | -
isopentadecanoyl-phosphatidylserine decarboxylase | 2 H+ + Diisopentadecanoylphosphatidylserine ⇌ Diisopentadecanoylphosphatidylethanolamine + CO2 | cytosol | 4.1.1.65 | 0000000.0.peg.2104 | -
2-octaprenyl-6-methoxyphenol hydroxylase | 2-Octaprenyl-6-methoxyphenol + O2 → H2O + 2-Octaprenyl-6-methoxy-1,4-benzoquinone | cytosol | - | 0000000.0.peg.1728 | -
alpha-N-arabinofuranosidase | 2 H2O + Arabinan ⇌ 3 L-Arabinose | cytosol | 3.2.1.55 | 0000000.0.peg.1886 | -
phosphatidylglycerol phosphate phosphatase (n-C14:1) | Phosphatidylglycerophosphate ditetradec-7-enoyl + H2O → H+ + Phosphate + Phosphatidylglycerol ditetradec-7-enoyl | cytosol | 3.1.3.27 | 0000000.0.peg.2082 | -
diacylglycerol kinase (n-C18:0) | ATP + 1,2-Diacyl-sn-glycerol dioctadecanoyl ⇌ 1,2-dioctadecanoyl-sn-glycerol 3-phosphate + ADP | cytosol | 2.7.1.107 | 0000000.0.peg.122 | -
CDP-diacylglycerol synthetase (n-C18:0) | 1,2-dioctadecanoyl-sn-glycerol 3-phosphate + CTP ⇌ CDP-1,2-dioctadecanoylglycerol + PPi | cytosol | 2.7.7.41 | 0000000.0.peg.54 | -
Phosphatidylserine syntase (n-C18:0) | CDP-1,2-dioctadecanoylglycerol + L-Serine → H+ + phosphatidylserine dioctadecanoyl + CMP | cytosol | 2.7.8.8 | 0000000.0.peg.1482 or 0000000.0.peg.2103 | -
Phosphatidylserine decarboxylase (n-C18:0) | 2 H+ + phosphatidylserine dioctadecanoyl ⇌ phosphatidylethanolamine dioctadecanoyl + CO2 | cytosol | 4.1.1.65 | 0000000.0.peg.2104 | -
PPTT | pendp + Isopentenyldiphosphate → all-trans-Hexaprenyl diphosphate + PPi | cytosol | 2.5.1.33 | 0000000.0.peg.211 or 0000000.0.peg.291 or 0000000.0.peg.349 | -
trans-hexaprenyltranstransferase | all-trans-Hexaprenyl diphosphate + Isopentenyldiphosphate → all-trans-Heptaprenyl diphosphate + PPi | cytosol | 2.5.1.30 | 0000000.0.peg.211 or 0000000.0.peg.291 or 0000000.0.peg.349 | -
rxn12008 | Isopentenyldiphosphate + all-trans-Heptaprenyl diphosphate → Farnesylfarnesylgeraniol + PPi | cytosol | 2.5.1.- | 0000000.0.peg.291 or 0000000.0.peg.349 | -
diacylglycerol kinase (n-C12:0) | ATP + 1,2-Diacyl-sn-glycerol didodecanoyl ⇌ 1,2-didodecanoyl-sn-glycerol 3-phosphate + ADP | cytosol | 2.7.1.107 | 0000000.0.peg.122 | -
CDP-diacylglycerol synthetase (n-C12:0) | 1,2-didodecanoyl-sn-glycerol 3-phosphate + CTP ⇌ PPi + CDP-1,2-didodecanoylglycerol | cytosol | 2.7.7.41 | 0000000.0.peg.54 | -
Phosphatidylserine syntase (n-C12:0) | CDP-1,2-didodecanoylglycerol + L-Serine → H+ + phosphatidylserine didodecanoyl + CMP | cytosol | 2.7.8.8 | 0000000.0.peg.1482 or 0000000.0.peg.2103 | -
Phosphatidylserine decarboxylase (n-C12:0) | 2 H+ + phosphatidylserine didodecanoyl ⇌ phosphatidylethanolamine didodecanoyl + CO2 | cytosol | 4.1.1.65 | 0000000.0.peg.2104 | -
anteisopentadecanoyl-lipoteichoic acid synthesis (n=24), linked, N-acetylglucosamine substituted | Anteisopentadecanoyllipoteichoic acid (n=24), linked, unsubstituted + 24 UDP-N-acetylglucosamine ⇌ 24 UDP + Anteisopentadecanoyllipoteichoic acid (n=24), linked, N-acetyl-D-glucosamine | cytosol | 2.7.8.- | 0000000.0.peg.1969 | -
3-Phospho-D-glyceroyl phosphate phosphohydrolase | H2O + 1,3-Bisphospho-D-glycerate → 2 H+ + Phosphate + 3-Phosphoglycerate | cytosol | 3.6.1.7 | 0000000.0.peg.287 | -
FACOAL140(ISO) | H+ + ATP + fa1 + CoA → AMP + PPi + fa1coa | cytosol | 6.2.1.3 | 0000000.0.peg.2669 | -
2-Acetolactate methylmutase | ALCTT ⇌ 2-Oxo-3-hydroxyisovalerate | cytosol | 5.4.99.3 | 0000000.0.peg.2105 | -
D-Glucose-6-phosphate ketol-isomerase | D-glucose-6-phosphate ⇌ D-fructose-6-phosphate | cytosol | 5.3.1.9 | 0000000.0.peg.2219 or 0000000.0.peg.601 | -
isohexadecanoyl-Diacylglycerol kinase | ATP + 1,2-Diisohexadecanoyl-sn-glycerol ⇌ 1,2-diisohexadecanoyl-sn-glycerol 3-phosphate + ADP | cytosol | 2.7.1.107 | 0000000.0.peg.122 | -
isohexadecanoyl-phosphatidate cytidylyltransferase | 1,2-diisohexadecanoyl-sn-glycerol 3-phosphate + CTP ⇌ CDP-1,2-diisohexadecanoylglycerol + PPi | cytosol | 2.7.7.41 | 0000000.0.peg.54 | -
isohexadecanoyl-CDPdiacylglycerol-serine O-phosphatidyltransferase | CDP-1,2-diisohexadecanoylglycerol + L-Serine → H+ + Diisohexadecanoylphosphatidylserine + CMP | cytosol | 2.7.8.8 | 0000000.0.peg.1482 or 0000000.0.peg.2103 | -
isohexadecanoyl-phosphatidylserine decarboxylase | 2 H+ + Diisohexadecanoylphosphatidylserine ⇌ Diisohexadecanoylphosphatidylethanolamine + CO2 | cytosol | 4.1.1.65 | 0000000.0.peg.2104 | -
3-Oxooctodecanoyl-ACP:malonyl-[acyl-carrier-protein] C-acyltransferase (decarboxylating) | H+ + hexadecanoyl-acp + Malonyl-acyl-carrierprotein- → ACP + CO2 + 3-Oxooctodecanoyl-ACP | cytosol | 2.3.1.0 | 0000000.0.peg.1547 and 0000000.0.peg.1550 | -
3-Hydroxyoctodecanoyl-ACP:NADP+ oxidoreductase | H+ + 3-Oxooctodecanoyl-ACP + NADPH ⇌ NADP + 3-Hydroxyoctodecanoyl-ACP | cytosol | 1.1.1.0 | 0000000.0.peg.1548 or 0000000.0.peg.1983 | -
trans-Octodec-2-enoyl-ACP hydro-lyase | 3-Hydroxyoctodecanoyl-ACP ⇌ H2O + trans-Octodec-2-enoyl-ACP | cytosol | 4.2.1.0 | 0000000.0.peg.103 | -
trans-Octodec-2-enoyl-ACP:NAD+ oxidoreductase (A-specific) | H+ + NADH + trans-Octodec-2-enoyl-ACP → Octodecanoyl-ACP + NAD | cytosol | 1.3.1.0 | 0000000.0.peg.1769 | -
anteisopentadecanoyl-Phosphatidylglycerophosphate phosphohydrolase | H2O + Dianteisopentadecanoylphosphatidylglycerophosphate → Dianteisopentadecanoylphosphatidylglycerol + H+ + Phosphate | cytosol | 3.1.3.27 | 0000000.0.peg.2082 | -
aminopeptidase | gly-pro-L + H2O → H+ + L-Proline + Glycine | cytosol | - | 0000000.0.peg.2028 or 0000000.0.peg.382 or 0000000.0.peg.408 or 0000000.0.peg.48 | -
nitric oxide, NADPH2:oxygen oxidoreductase | 2 NO + 2 O2 + NADPH ⇌ H+ + NADP + 2 Nitrate | cytosol | 1.14.12.17 | 0000000.0.peg.1724 | -
nitric oxide, NAD(P)H2:oxygen oxidoreductase | 2 NO + NADH + 2 O2 ⇌ H+ + 2 Nitrate + NAD | cytosol | 1.14.12.17 | 0000000.0.peg.1724 | -
diacylglycerol kinase (n-C16:0) | ATP + 1,2-Diacyl-sn-glycerol dihexadecanoyl ⇌ 1,2-dihexadecanoyl-sn-glycerol 3-phosphate + ADP | cytosol | 2.7.1.107 | 0000000.0.peg.122 | -
CDP-diacylglycerol synthetase (n-C16:0) | 1,2-dihexadecanoyl-sn-glycerol 3-phosphate + CTP ⇌ PPi + CDP-1,2-dihexadecanoylglycerol | cytosol | 2.7.7.41 | 0000000.0.peg.54 | -
Phosphatidylserine syntase (n-C16:0) | L-Serine + CDP-1,2-dihexadecanoylglycerol → H+ + phosphatidylserine dihexadecanoyl + CMP | cytosol | 2.7.8.8 | 0000000.0.peg.1482 or 0000000.0.peg.2103 | -
Phosphatidylserine decarboxylase (n-C16:0) | 2 H+ + phosphatidylserine dihexadecanoyl ⇌ phosphatidylethanolamine dihexadecanoyl + CO2 | cytosol | 4.1.1.65 | 0000000.0.peg.2104 | -
phosphatidylglycerol phosphate phosphatase (n-C16:0) | H2O + Phosphatidylglycerophosphate dihexadecanoyl → Phosphatidylglycerol dihexadecanoyl + H+ + Phosphate | cytosol | 3.1.3.27 | 0000000.0.peg.2082 | -
NCAIR synthetase and NCAIR mutase | ATP + AIR + H2CO3 → 5'-Phosphoribosyl-4-carboxy-5-aminoimidazole + H+ + Phosphate + ADP | cytosol | - | 0000000.0.peg.2734 and 0000000.0.peg.2735 | -
Undecaprenyl-diphospho-N-acetylmuramoyl-(N-acetylglucosamine)- | ATP + NH3 + Undecaprenyl-diphospho-N-acetylmuramoyl-(N-acetylglucosamine)-L-alanyl-D-glutamyl-L-lysyl-D-alanyl-D-alanine → H+ + Phosphate + Undecaprenyl-diphospho-N-acetylmuramoyl-(N-acetylglucosamine)-L-alanyl-D-glutaminyl-L-lysyl-D-alanyl-D-alanine + ADP | cytosol | 6.3.1.2 | 0000000.0.peg.2576 | -
iron (III) dicitrate transport via ABC system | fe3 [extracellular space] + 2 Citrate [extracellular space] + ATP [cytosol] + H2O [cytosol] → fe3 [cytosol] + H+ [cytosol] + 2 Citrate [cytosol] + Phosphate [cytosol] + ADP [cytosol] | several | - | 0000000.0.peg.878 | -
citrate hydro-lyase | Citrate ⇌ Isocitrate | cytosol | 4.2.1.3 | 0000000.0.peg.358 | -
NADPH:protein-disulfide oxidoreductase | NADP + Protein dithiol ⇌ Protein disulfide + H+ + NADPH | cytosol | 1.8.1.8 | 0000000.0.peg.2632 or 0000000.0.peg.2808 | -
phosphatidylglycerol phosphate phosphatase (n-C14:0) | Phosphatidylglycerophosphate ditetradecanoyl + H2O → H+ + Phosphate + Phosphatidylglycerol ditetradecanoyl | cytosol | 3.1.3.27 | 0000000.0.peg.2082 | -
isoheptadecanoyl-lipoteichoic acid synthesis (n=24), linked, N-acetylglucosamine substituted | Isoheptadecanoyllipoteichoic acid (n=24), linked, unsubstituted + 24 UDP-N-acetylglucosamine ⇌ Isoheptadecanoyllipoteichoic acid (n=24), linked, N-acetyl-D-glucosamine + 24 UDP | cytosol | 2.7.8.- | 0000000.0.peg.1969 | -
phosphatidylglycerol phosphate phosphatase (n-C16:1) | H2O + Phosphatidylglycerophosphate dihexadec-9-enoyl → Phosphatidylglycerol dihexadec-9-enoyl + H+ + Phosphate | cytosol | 3.1.3.27 | 0000000.0.peg.2082 | -
FACOAL170(ISO) | H+ + ATP + CoA + fa11 → AMP + fa11coa + PPi | cytosol | 6.2.1.3 | 0000000.0.peg.2669 | -
succinate dehyrdogenase | Ubiquinone-8 + FADH2 → FAD + Ubiquinol-8 | cytosol | - | 0000000.0.peg.1182 and 0000000.0.peg.1183 and 0000000.0.peg.1184 and 0000000.0.peg.1185 | -
EX H | H+ ⇌ H_b | extracellular space | - | - | -
Trimethylamine N-oxide reductase (demethylmenaquinol 8) | H+ + (CH3)3NO + 2-Demethylmenaquinol 8 ⇌ (CH3)3N + H2O + 2-Demethylmenaquinone 8 | cytosol | - | 0000000.0.peg.332 and 0000000.0.peg.333 and 0000000.0.peg.334 | -
Trimethylamine N-oxide reductase (menaquinol 8) | H+ + (CH3)3NO + Menaquinol 8 ⇌ (CH3)3N + H2O + Menaquinone 8 | cytosol | - | 0000000.0.peg.332 and 0000000.0.peg.333 and 0000000.0.peg.334 | -
Dimethyl sulfoxide reductase (Menaquinol 8) | DMSO + Menaquinol 8 ⇌ H2O + Methyl sulfide + Menaquinone 8 | cytosol | - | 0000000.0.peg.332 and 0000000.0.peg.333 and 0000000.0.peg.334 | -
Dimethyl sulfoxide reductase (Demethylmenaquinol 8) | DMSO + 2-Demethylmenaquinol 8 ⇌ H2O + Methyl sulfide + 2-Demethylmenaquinone 8 | cytosol | - | 0000000.0.peg.332 and 0000000.0.peg.333 and 0000000.0.peg.334 | -
S-adenosylmethione:2-demethylmenaquinone methyltransferase | 2-Demethylmenaquinone 8 + S-Adenosyl-L-methionine → H+ + S-Adenosyl-homocysteine + Menaquinone 8 | cytosol | - | 0000000.0.peg.1428 or 0000000.0.peg.2362 or 0000000.0.peg.243 | -
Methyltransferase | H+ + S-Adenosyl-homocysteine + 5-Methyltetrahydropteroyltri-L-glutamate ⇌ Tetrahydropteroyltri-L-glutamate + S-Adenosyl-L-methionine | cytosol | 2.1.1.- | 0000000.0.peg.2307 | -
Biotin synthase | Dethiobiotin + S-Adenosyl-L-methionine + S → 5'-Deoxyadenosine + H+ + L-Methionine + BIOT | cytosol | 2.8.1.6 | 0000000.0.peg.551 | -
dihydroorotic acid (menaquinone-8) | S-Dihydroorotate + Menaquinone 8 → Orotate + Menaquinol 8 | cytosol | 1.3.3.1 | 0000000.0.peg.574 | -
fumarate reductase | Fumarate + Menaquinol 8 ⇌ Succinate + Menaquinone 8 | cytosol | 1.3.99.1 | 0000000.0.peg.1182 and 0000000.0.peg.1183 and 0000000.0.peg.1184 and 0000000.0.peg.1185 | -
fumarate reductase | Fumarate + 2-Demethylmenaquinol 8 ⇌ Succinate + 2-Demethylmenaquinone 8 | cytosol | 1.3.99.1 | 0000000.0.peg.1182 and 0000000.0.peg.1183 and 0000000.0.peg.1184 and 0000000.0.peg.1185 | -
Glycolate oxidase | 2-Demethylmenaquinone 8 + Glycolate → Glyoxalate + 2-Demethylmenaquinol 8 | cytosol | - | 0000000.0.peg.765 and 0000000.0.peg.767 and 0000000.0.peg.768 | -
NADH dehydrogenase (demethylmenaquinone-8 & 0 protons) | H+ + NADH + 2-Demethylmenaquinone 8 → NAD + 2-Demethylmenaquinol 8 | cytosol | 1.6.5.3 | 0000000.0.peg.2151 or 0000000.0.peg.2728 | -
Glycolate oxidase | Menaquinone 8 + Glycolate → Glyoxalate + Menaquinol 8 | cytosol | - | 0000000.0.peg.765 and 0000000.0.peg.767 and 0000000.0.peg.768 | -
NADH dehydrogenase (menaquinone-8 & 0 protons) | H+ + NADH + Menaquinone 8 → NAD + Menaquinol 8 | cytosol | 1.6.5.3 | 0000000.0.peg.2151 or 0000000.0.peg.2728 | -
biotin-carboxyl-carrier-protein:carbon-dioxide ligase (ADP-forming) | ATP + Holo-[carboxylase] + H2CO3 ⇌ H+ + Phosphate + Carboxybiotin-carboxyl-carrier protein + ADP | cytosol | 6.3.4.14 | 0000000.0.peg.130 and 0000000.0.peg.131 and 0000000.0.peg.21 | -
Acetyl-CoA:carbon-dioxide ligase (ADP-forming) | Carboxybiotin-carboxyl-carrier protein + Acetyl-CoA ⇌ Holo-[carboxylase] + Malonyl-CoA | cytosol | 6.4.1.2 | 0000000.0.peg.2009 and 0000000.0.peg.390 | -
glycogen synthase (ADPGlc) | ADPglucose + glycogen(n-1) ⇌ ADP + Glycogen | cytosol | 2.4.1.21 | 0000000.0.peg.2213 | -
cpd00155 phosphorylase | H+ + Phosphate + Glycogen ⇌ Glucose-1-phosphate + glycogen(n-1) | cytosol | 2.4.1.1 | 0000000.0.peg.2212 | -